One subsystem of iPfu, Genome-scale metabolic model of Pyrococcus furiosus Strain DSM 3638 (zhanglab/GEM-iPfu), a genome-scale metabolic model of an organism or community that the file does not name: 22 reactions and 17 genes.

- UTP + N-Acetyl-D-glucosamine 1-phosphate <-> Diphosphate + UDP-N-acetyl-D-glucosamine in the cytosol. UTP:N-acetyl-alpha-D-glucosamine-1-phosphate uridylyltransferase (EC 2.7.7.23), encoded by PF0235.
- ATP + (R)-Mevalonate (MEV) <-> ADP + (R)-5-Phosphomevalonate (5pMEV) in the cytosol. Mevalonate kinase (MVK) (EC 2.7.1.36), encoded by PF1637. PMID 23192048, 25505460.
- (R)-5-Phosphomevalonate (5pMEV) <-> H2O + CO2 + Isopentyl phosphate (IP) in the cytosol. Phosphomevalonate decarboxylase, encoded by PF1638.
- ATP + Isopentyl phosphate (IP) <-> ADP + Isopentenyl diphosphate (IPP) in the cytosol. Isopentenyl phosphate kinase (IPK) (EC 2.7.4.26), encoded by PF1636. PMID 16621811.
- Isopentenyl diphosphate (IPP) + Dimethylallyl diphosphate <-> Diphosphate + Geranyl diphosphate in the cytosol. Dimethylallyl-diphosphate:isopentenyl-diphosphate dimethylallyltranstransferase (IdsA) (EC 2.5.1.1), encoded by PF1102. PMID 15541397.
- Isopentenyl diphosphate (IPP) + Geranyl diphosphate <-> Diphosphate + Farnesyl diphosphate in the cytosol. Geranyl-diphosphate:isopentenyl-diphosphate geranyltrans-transferase (IdsA) (EC 2.5.1.10), encoded by PF1102. PMID 15541397.
- Isopentenyl diphosphate (IPP) + Farnesyl diphosphate <-> Diphosphate + Geranylgeranyl diphosphate in the cytosol. trans,trans-Farnesyl-diphosphate:isopentenyl-diphosphate farnesyltranstransferase (EC 2.5.1.29), encoded by PF1102. PMID 15541397.
- Geranylgeranyl diphosphate + Glycerol 1-phosphate (Glyc1P) <-> Diphosphate + (S)-3-O-geranylgeranylglyceryl phosphate in the cytosol. Geranylgeranylglyceryl phosphate synthase (GGGP synthase) (EC 2.5.1.41), encoded by PF1039. PMID 25219966.
- Geranylgeranyl diphosphate + (S)-3-O-geranylgeranylglyceryl phosphate <-> Diphosphate + digeranylgeranylglyceryl phosphate (DGGGP) in the cytosol. Digeranylgeranylglyceryl phosphate synthase (DGGGP synthase) (EC 2.5.1.42), encoded by PF1963. PMID 25219966.
- CTP + digeranylgeranylglyceryl phosphate (DGGGP) <-> Diphosphate + CDP-2,3-digeranylgeranyl-sn-glycerol in the cytosol. CDP-Archaeol synthase (CarS) (EC 2.7.7.67), encoded by PF0398. PMID 25219966.
- Glycerol 1-phosphate (Glyc1P) + CDP-2,3-digeranylgeranyl-sn-glycerol <-> CMP + 2,3-di-O-geranyl-sn-glycerol-1-phospho-3’-sn-glycerol phosphate in the cytosol. CDP-alcohol phosphatidyltransferase (glycerol 1-phosphate), encoded by PF0462. PMID 25219966.
- myo-Inositol + CDP-2,3-digeranylgeranyl-sn-glycerol <-> CMP + 2,3-di-O-geranyl-sn-glycero-1-phospho-myo-inositol in the cytosol. CDP-digeranyl-sn-glycero-myo-inositol 3-phosphatidyltransferase, encoded by PF0462. PMID 25219966.
- 16 Proton (H+) + 16 Reduced ferredoxin (2[4Fe-4S]) (Fdred) + 2,3-di-O-geranyl-sn-glycero-1-phospho-myo-inositol -> 16 Oxidized ferredoxin (2[4Fe-4S]) (Fdox) + 2,3-O-phytanyl-sn-glycero-1-phospho-myo-inositol in the cytosol. Archaetidylinositol hydrogenase, archaeal ferredoxin specific geranylgeranyl reductase (GGR), encoded by PF0096 and PF0097. PMID 24212941, 17288560, 24214941. "The literature (pmid:24212941) showed that in archaea ferredoxin is the specific electron donor for this reductase."
- H2O + 28 Proton (H+) + 28 Reduced ferredoxin (2[4Fe-4S]) (Fdred) + 2 digeranylgeranylglyceryl phosphate (DGGGP) -> Diphosphate + 28 Oxidized ferredoxin (2[4Fe-4S]) (Fdox) + Glycerol-dialklyl-glycerol-tetraethers in the cytosol. Glycerol dialkyl glycerol tetraether synthase, FAD-dependent, archaeal ferredoxin specific geranylgeranyl phosphate reductase (GGR), encoded by PF0096 and PF0097. PMID 24212941, 21515280, 27357675, 24214941. "The literature (pmid:24212941) showed that in archaea ferredoxin is the specific electron donor for this reductase."
- NADPH + Proton (H+) + Isopentenyl diphosphate (IPP) + coenzyme ferredoxin 420-2 (oxidized) -> NADP + Dimethylallyl diphosphate + coenzyme ferredoxin 420-2 (reduced) in the cytosol. Type II isopentenyl diphosphate isomerase (IDI), encoded by PF0856. PMID 15336549, 28295726, 17428035.
- dTDPglucose <-> H2O + dTDP-4-dehydro-6-deoxy-D-glucose in the cytosol. dTDPglucose 4,6-hydro-lyase (EC 4.2.1.46), encoded by PF1788.
- 2 Acetyl-CoA (AcCoA) <-> Coenzyme A (CoA) + Acetoacetyl-CoA in the cytosol. Acetoacetyl-CoA thiolases (Thiolases) (EC 2.3.1.9), encoded by PF0973. PMID 30673855.
- Coenzyme A (CoA) + Hydroxymethylglutaryl-CoA (HmgCoA) <-> H2O + Acetyl-CoA (AcCoA) + Acetoacetyl-CoA in the cytosol. 3-hydroxy-3-methylglutaryl (HMG)-CoA synthase (HMGCS) (EC 2.3.3.10), encoded by PF0972. PMID 25505460.
- 2 NADP + Coenzyme A (CoA) + (R)-Mevalonate (MEV) <-> 2 NADPH + 2 Proton (H+) + Hydroxymethylglutaryl-CoA (HmgCoA) in the cytosol. 3-hydroxy-3-methylglutaryl-coenzyme a reductase (Class I) (HMGCR) (EC 1.1.1.34), encoded by PF1848. PMID 15535874.
- NADH + Proton (H+) + Dihydroxyacetone phosphate (DHAP) -> NAD + Glycerol 1-phosphate (Glyc1P) in the cytosol. sn-glycerol-1-phosphate:NAD 2-oxidoreductase (EC 1.1.1.261), encoded by PF1382.
- NADPH + Proton (H+) + Dihydroxyacetone phosphate (DHAP) -> NADP + Glycerol 1-phosphate (Glyc1P) in the cytosol. sn-glycerol-1-phosphate:NADP 2-oxidoreductase (EC 1.1.1.261), encoded by PF1382. PMID 17347520.
- 16 Proton (H+) + 16 Reduced ferredoxin (2[4Fe-4S]) (Fdred) + 2,3-di-O-geranyl-sn-glycerol-1-phospho-3’-sn-glycerol -> 16 Oxidized ferredoxin (2[4Fe-4S]) (Fdox) + 2,3-di-O-phytanyl-sn-glycerol-1-phospho-3’-sn-glycerol in the cytosol. Archaetidylglycerol hydrogenase, archaeal ferredoxin specific geranylgeranyl reductase (GGR), encoded by PF0096 and PF0097. PMID 24212941, 17288560. "The literature (pmid:24212941) showed that in archaea ferredoxin is the specific electron donor for this reductase."

Genes: PF0973, PF0235, PF1102, PF0972, PF1848, PF1637, PF1039, PF1963, PF1382, PF1788, PF0398, PF1636, PF0096, PF0097, PF0462, PF0856, PF1638

Subsystem: "Lipid metabolism"